modelS_glutamate_glutamine_change_6_ASNS1_chnage_dir_180917 (sulheim/iKS1317): Biosynthesis of type II polyketide products
Organism: Streptomyces coelicolor A3(2)
4 reactions.
The model file names no subsystems; reactions are grouped by the subsystem or pathway that their identifiers have in BiGG, VMH, KEGG or MetaCyc, so a group may be only a fragment of its pathway.

1. R09307
   (S)-Chiral alcohol -> (S)-Hemiketal  (cytoplasm)

2. R09314
   6-Deoxydihydrokalafungin + O2 + Reduced FMN -> 2 H+ + H2O + Dihydrokalafungin + FMN  (cytoplasm)

3. R09312
   H2O + Dihydrokalafungin + Nicotinamide adenine dinucleotide - reduced -> acyl carrier protein (specific to actinorhodin PKS) + Nicotinamide adenine dinucleotide + Dihydrokalafungin dihydroquinone form  (cytoplasm)

4. dihydrokalafungin-dihydroquinone,FMNH2:oxygen oxidoreductase (hydroxylating) (R09313)
   O2 + Reduced FMN + Dihydrokalafungin dihydroquinone form <-> H2O + FMN + Hydroxylated dihydrokalafungin  (cytoplasm)